821.4651 (emmamglass/PATHGENN): Methane metabolism
Organism: Phocaeicola vulgatus
8 reactions and 18 genes.
The model file names no subsystems; reactions are grouped by the subsystem or pathway that their identifiers have in BiGG, VMH, KEGG or MetaCyc, so a group may be only a fragment of its pathway.
Gene identifiers with a prefix, such as csr:Cspa_c21130, appear to be sequence matches in KEGG and can belong to other species.

1. carbon-monoxide,water:ferredoxin oxidoreductase, EC 1.2.7.4
   CO2 + 3 H+ + Reducedferredoxin <-> CO + H2O + Oxidizedferredoxin  (cytosol)
   Genes: csr:Cspa_c21130 or mfs:MFS40622_0479

2. Hydrogen:Coenzyme F420 Oxidoreductase, EC 1.12.98.1
   Coenzyme F420 + H+ + H2 <-> Reduced coenzyme F420  (cytosol)
   Genes: ffo:FFONT_0644 or mtp:Mthe_0959

3. Fructose-Bisphosphate Aldolase, Putative, EC 4.1.2.13
   Glyceraldehyde3-phosphate + Glycerone-phosphate <-> D-fructose-1,6-bisphosphate  (cytosol)
   Genes: bvu:BVU_1894 or bvu:BVU_3516 or bth:BT_1106 or bvu:BVU_1671

4. Phosphofructokinase, EC 2.7.1.11
   D-fructose-6-phosphate + ATP <-> D-fructose-1,6-bisphosphate + ADP + H+  (cytosol)
   Genes: bvu:BVU_1971 or bvu:BVU_1040 or bvu:BVU_1935 or bth:BT_1102 or bvu:BVU_3512

5. Fructose-1,6-Bisphosphatase, Putative / D-Fructose-1,6-Bisphosphate 1-Phosphohydrolase, Putative / Fbpase, Putative, EC 3.1.3.11
   H2O + D-fructose-1,6-bisphosphate <-> Phosphate + D-fructose-6-phosphate  (cytosol)
   Genes: bvu:BVU_2901

6. 5,10-methylenetetrahydromethanopterin:glycine hydroxymethyltransferase, EC 2.1.2.-, 2.1.2.1
   H4MPT + L-Serine <-> 5,10-Methylenetetrahydromethanopterin + H2O + Glycine  (cytosol)
   Genes: bvu:BVU_3341 or aji:C0Z10_10315

7. S-FORMYLGLUTATHIONE-HYDROLASE-RXN, EC 3.1.2.12
   S-Formylglutathione + H2O <-> GSH + Formate + H+  (cytosol)
   Genes: pgi:PG_0425

8. Formate dehydrogenase (NADP+), EC 1.17.1.10, 1.2.1.43
   NADP + Formate -> NADPH + CO2  (cytosol)
   Genes: psel:GM415_12865

Genes: csr:Cspa_c21130, mfs:MFS40622_0479, bvu:BVU_1971, bvu:BVU_1040, bvu:BVU_1935, bth:BT_1102, bvu:BVU_3512, ffo:FFONT_0644, mtp:Mthe_0959, bvu:BVU_1894, bvu:BVU_3516, bth:BT_1106, bvu:BVU_1671, psel:GM415_12865, bvu:BVU_3341, aji:C0Z10_10315, bvu:BVU_2901, pgi:PG_0425